# Nitrogen cycle - Ralstonia pseudosolanacearum FQY_4
KEGG pathway rse01310
Organism: Ralstonia pseudosolanacearum FQY_4 (Prokaryotes > Bacteria > Betaproteobacteria > Ralstonia)
Genes are placed on KEGG's reference pathway by orthology. The organism may not use every step.
Class: Pathway map

This map is essentially the same as map00910 Nitrogen metabolism, but an emphasis here is how chemical compounds are transformed as a biogeochemical cycle and how different microorganisms are involved in specific transformation processes represented by KEGG module M numbers. They include: nitrogen fixation of converting atmospheric nitrogen to ammonia by diazotrophs, such as Rhizobium and Klebsiella, nitrification or oxidation of ammonia to nitrite and nitrate by denitrifying bacteria, such as Nitrosospira, denitrification or reduction of nitrate ultimately to molecular nitrogen by denitrifying bacteria, such as Pseudomonas, dissimilatory nitrate reduction from nitrate to ammonia by many bacteria including Enterobacteria, and annamox or anaerobic ammonium oxidation for conversion of nitrite and ammonium ion directly to molecular nitrogen by certain Planctomycetota. In the nitrogen cycle, eukaryotes are involved only in the energy-consuming assimilatory nitrate reduction. More details of organism groups responsible for each transformation step can be viewed from Taxonomy mapping.

Dissimilatory nitrate reduction, nitrate => ammonia (module M00530, complete in this genome):
1. Nitrate => Nitrite. Nitrite + Acceptor + H2O <=> Nitrate + Reduced acceptor (R00798, EC 1.7.99.-). Catalysed by nitrate reductase / nitrite oxidoreductase, alpha subunit: F504_4229; nitrate reductase / nitrite oxidoreductase, beta subunit: F504_4228; assimilatory nitrate reductase catalytic subunit: F504_4715; nitrate reductase gamma subunit: F504_4226. Alternatively: Nitrate + Hydroquinone <=> Nitrite + Quinone + H2O (R09497, EC 1.7.5.1). Catalysed by nitrate reductase / nitrite oxidoreductase, alpha subunit: F504_4229; nitrate reductase / nitrite oxidoreductase, beta subunit: F504_4228; nitrate reductase gamma subunit: F504_4226.
2. Nitrite => Ammonia. Ammonia + 3 NAD+ + 2 H2O <=> Nitrite + 3 NADH + 3 H+ (R00787, EC 1.7.1.15, 1.7.1.4). Catalysed by nitrite reductase (NADH) large subunit: F504_4718; nitrite reductase (NADH) small subunit: F504_4717; nitrite reductase [NAD(P)H] large subunit: F504_4716.

Denitrification, nitrate => nitrogen (module M00529, partly present):
1. Nitrate => Nitrite. Reaction R00798 (F504_4229, F504_4228, F504_4715, F504_4226), as in step 1 of module M00530.
2. Nitrite => Nitric oxide. Nitric oxide + H2O + Ferricytochrome c <=> Nitrite + Ferrocytochrome c + H+ (R00783, EC 1.7.2.1). Catalysed by nitrite reductase (NO-forming): F504_4973. Alternatively: Nitric oxide + H2O + Oxidized azurin <=> Nitrite + Reduced azurin + H+ (R00785, EC 1.7.2.1). Catalysed by nitrite reductase (NO-forming): F504_4973.
3. Nitric oxide => Nitrous oxide. 2 Nitric oxide + 2 Ferrocytochrome c + 2 H+ <=> Nitrous oxide + 2 Ferricytochrome c + H2O (R00294, EC 1.7.2.5). Catalysed by nitric oxide reductase subunit B: F504_4975.
4. Nitrous oxide => Nitrogen. Nitrogen + 2 Ferricytochrome c + H2O <=> Nitrous oxide + 2 Ferrocytochrome c + 2 H+ (R02804, EC 1.7.2.4). Catalysed by nitrous-oxide reductase: F504_4824.

Modules complete in this genome:
* Dissimilatory nitrate reduction, nitrate => ammonia (M00530)
